MGYG000315127.gff (ParkinsonLab/ChickenGIT_modeling): NAD salvage pathway I (PNC VI cycle)
Organism: an organism or community that the file does not name
4 reactions and 2 genes.

- ATP + NH3 + Deamido-NAD => PPi + 2 H+ + AMP + NAD in the cytosol. deamido-NAD+:ammonia ligase (AMP-forming) (EC 6.3.5.1), encoded by MGYG000315127_41_2885_4714. KEGG R00189; MetaNetX MNXR101897.
- H2O + ATP + Deamido-NAD + L-Glutamine => PPi + 2 H+ + AMP + NAD + L-Glutamate in the cytosol. Deamido-NAD+:L-glutamine amido-ligase (AMP-forming) (EC 6.3.5.1), encoded by MGYG000315127_41_2885_4714. KEGG R00257; MetaNetX MNXR97678.
- PRPP + Niacin => PPi + Nicotinate ribonucleotide in the cytosol. Nicotinate D-ribonucleotide:diphosphate phosphoribosyltransferase (EC 6.3.4.21, 2.4.2.11), encoded by MGYG000315127_41_772_2163.
- H2O + ATP + PRPP + Niacin => PPi + Phosphate + H+ + ADP + Nicotinate ribonucleotide in the cytosol. nicotinic acid mononucleotide pyrophosphorylase (EC 6.3.4.21, 2.4.2.11), encoded by MGYG000315127_41_772_2163. KEGG R01724; MetaNetX MNXR101909.